filtered-Reactions.tbl (DriesClose/Validation-PaRMMoSaHN): L-phenylalanine degradation III
Organism: an organism or community that the file does not name
20 reactions and 7 genes.

1. L-Tryptophan:2-oxoglutarate aminotransferase (rxn00483_c0), EC 2.6.1.1, 2.6.1.57, 2.6.1.27
   2-Oxoglutarate + L-Tryptophan ⇌ L-Glutamate + Indolepyruvate  (cytosol)
   Genes: NOEMGP_12130 or NOEMGP_22015

2. L-Phenylalanine:2-oxoglutarate aminotransferase (rxn00493_c0), EC 2.6.1.1, 2.6.1.57, 2.6.1.27
   2-Oxoglutarate + L-Phenylalanine ⇌ L-Glutamate + Phenylpyruvate  (cytosol)
   Genes: NOEMGP_12130 or NOEMGP_18415 or NOEMGP_22015

3. 5-Hydroxy-L-tryptophan:2-oxoglutarate aminotransferase (rxn01947_c0), EC 2.6.1.1, 2.6.1.57, 2.6.1.27
   2-Oxoglutarate + 5-Hydroxy-L-tryptophan ⇌ L-Glutamate + 5-Hydroxyindolepyruvate  (cytosol)
   Genes: NOEMGP_12130 or NOEMGP_22015

4. Ethanol:NAD+ oxidoreductase (rxn00543_c0), EC 1.1.1.1
   NAD + Ethanol ⇌ H+ + NADH + Acetaldehyde  (cytosol)
   Genes: NOEMGP_11310 or NOEMGP_12045

5. Glycerol:NAD+ oxidoreductase (rxn00763_c0), EC 1.1.1.1
   NAD + Glycerol ⇌ H+ + NADH + D-Glyceraldehyde  (cytosol)
   Genes: NOEMGP_11310 or NOEMGP_12045

6. Retinol:NAD+ oxidoreductase (rxn01530_c0), EC 1.1.1.1
   NAD + Retinol ⇌ H+ + NADH + Retinal  (cytosol)
   Genes: NOEMGP_11310 or NOEMGP_12045

7. Propane-1,3-diol:NAD+ 1-oxidoreductase (rxn01710_c0), EC 1.1.1.1
   H+ + NADH + Propanal ⇌ NAD + Optal  (cytosol)
   Genes: NOEMGP_07960 or NOEMGP_11310 or NOEMGP_12045 or NOEMGP_14250

8. Phenylethylalcohol:NAD+ oxidoreductase (rxn01902_c0), EC 1.1.1.1
   NAD + 2-phenylethanol ⇌ H+ + NADH + alpha-Tolualdehyde  (cytosol)
   Genes: NOEMGP_11310 or NOEMGP_12045

9. 4-Hydroxyphenylethanol:NAD+ oxidoreductase (rxn02996_c0), EC 1.1.1.1
   NAD + Tyrosol ⇌ H+ + NADH + 4-Hydroxyphenylacetaldehyde  (cytosol)
   Genes: NOEMGP_11310 or NOEMGP_12045

10. rxn03282 (rxn03282_c0), EC 1.1.1.1
   NAD + 5beta-Cholestane-3alpha,7alpha,26-triol ⇌ H+ + NADH + 3alpha,7alpha-Dihydroxy-5beta-cholestan-26-al  (cytosol)
   Genes: NOEMGP_11310 or NOEMGP_12045

11. 3,4-Dihydroxyphenylethyleneglycol:NAD+ oxidoreductase (rxn03333_c0), EC 1.1.1.1
   NAD + 3,4-Dihydroxyphenylethyleneglycol ⇌ H+ + NADH + 3,4-Dihydroxymandelaldehyde  (cytosol)
   Genes: NOEMGP_11310 or NOEMGP_12045

12. 3-Methylbutanol:NAD(P) oxidoreductase (rxn03955_c0), EC 1.1.1.1
   NAD + Isoamyl alcohol ⇌ H+ + NADH + 3-Methylbutanal  (cytosol)
   Genes: NOEMGP_11310 or NOEMGP_12045

13. 1-hydroxymethylnaphthalene:NAD+ oxidoreductase (rxn04726_c0), EC 1.1.1.1
   NAD + 1-Naphthalenemethanol ⇌ H+ + NADH + 1-Naphthaldehyde  (cytosol)
   Genes: NOEMGP_11310 or NOEMGP_12045

14. (2-naphthyl)methanol:NAD+ oxidoreductase (rxn04736_c0), EC 1.1.1.1
   NAD + (2-Naphthyl)methanol ⇌ H+ + NADH + 2-Naphthaldehyde  (cytosol)
   Genes: NOEMGP_11310 or NOEMGP_12045

15. Trichloroethanol:NAD+ oxidoreductase (rxn04908_c0), EC 1.1.1.1
   H+ + NADH + Chloral hydrate → H2O + NAD + Trichloroethanol  (cytosol)
   Genes: NOEMGP_11310 or NOEMGP_12045

16. alcophosphamide:NAD+ oxidoreductase (rxn11809_c0), EC 1.1.1.1
   H+ + NADH + Aldophosphamide ⇌ NAD + Alcophosphamide  (cytosol)
   Genes: NOEMGP_11310 or NOEMGP_12045

17. 2-phenyl-1,3-propanediol monocarbamate:NAD+ oxidoreductase (rxn11834_c0), EC 1.1.1.1
   NAD + 2-Phenyl-1,3-propanediol monocarbamate ⇌ H+ + NADH + 3-Carbamoyl-2-phenylpropionaldehyde  (cytosol)
   Genes: NOEMGP_11310 or NOEMGP_12045

18. 4-hydroxy-5-phenyltetrahydro-1,3-oxazin-2-one:NAD+ oxidoreductase (rxn11838_c0), EC 1.1.1.1
   NAD + 4-Hydroxy-5-phenyltetrahydro-1,3-oxazin-2-one ⇌ H+ + NADH + 5-Phenyl-1,3-oxazinane-2,4-dione  (cytosol)
   Genes: NOEMGP_11310 or NOEMGP_12045

19. trans-3-Chloro-2-propene-1-ol:NAD+ oxidoreductase (rxn14054_c0), EC 1.1.1.1
   NAD + trans-3-Chloro-2-propene-1-ol ⇌ H+ + NADH + 3-Chloroallyl aldehyde  (cytosol)
   Genes: NOEMGP_11310 or NOEMGP_12045

20. cis-3-Chloro-2-propene-1-ol:NAD+ oxidoreductase (rxn14089_c0), EC 1.1.1.1
   NAD + cis-3-Chloro-2-propene-1-ol ⇌ H+ + NADH + cis-3-Chloroallyl aldehyde  (cytosol)
   Genes: NOEMGP_11310 or NOEMGP_12045